One subsystem of AGORA2 Moraxella catarrhalis 101P30B1, a genome-scale metabolic model of Moraxella catarrhalis 101P30B1, version 2.01: 12 reactions and 10 genes.
Reactions are grouped by the subsystem they have in other AGORA2 strains.

1. acyl-carrier protein synthase, EC 2.7.8.7
   apoprotein + CoA => acyl carrier protein + H+ + adenosine 3,5-bismonophosphate(4-)  (cytoplasm)

2. ATP:Pantothenate 4-Phosphotransferase, EC 2.7.1.33
   ATP + pantetheine <=> ADP + H+ + Pantetheine 4-phosphate  (cytoplasm)
   Genes: 857572.3.119_9.peg

3. Phosphopantetheine Adenylyltransferase (Ec 2.7.7.3)
   ATP + H+ + Pantetheine 4-phosphate => Dephospho-CoA + Diphosphate  (cytoplasm)
   Genes: 857572.3.1123_15.peg

4. Dephospho Coenzyme A Kinase, EC 2.7.1.24
   ATP + Dephospho-CoA => ADP + CoA + H+  (cytoplasm)
   Genes: 857572.3.641_12.peg

5. 2 dehydropantoate formaldehyde lyase 3 methyl 2 oxobutanoate forming
   2-Dehydropantoate <=> 3-methyl-2-oxobutanoate + formaldehyde  (cytoplasm)
   Genes: E9Y_RS01190

6. 3-methyl-2-oxobutanoate hydroxymethyltransferase, EC 2.1.2.11
   3-methyl-2-oxobutanoate + H2O + 5,10-Methylenetetrahydrofolate => 2-Dehydropantoate + 5,6,7,8-Tetrahydrofolate  (cytoplasm)
   Genes: 857572.3.1005.peg

7. 2 dehydropantoate 2 reductase, EC 1.1.1.169
   2-Dehydropantoate + H+ + NADPH <=> NADP+ + (R)-Pantoate  (cytoplasm)
   Genes: ilvC [WP_003656936.1] or E9Y_RS03515

8. pantothenate synthase, EC 6.3.2.1
   beta-alanine + ATP + (R)-Pantoate => AMP + H+ + (R)-Pantothenate + Diphosphate  (cytoplasm)
   Genes: 857572.3.1006.peg

9. Pantothenate Kinase, EC 2.7.1.33
   ATP + (R)-Pantothenate => D-4-Phosphopantothenate + ADP + H+  (cytoplasm)
   Genes: 857572.3.119_9.peg

10. Phosphopantothenate-Cysteine Ligase, EC 6.3.2.-, 6.3.2.5
   D-4-Phosphopantothenate + ATP + L-cysteine => N-((R)-4-Phosphopantothenoyl)-L-cysteine + AMP + H+ + Diphosphate  (cytoplasm)
   Genes: E9Y_RS06370

11. Phosphopantothenoylcysteine Decarboxylase, EC 4.1.1.36
   N-((R)-4-Phosphopantothenoyl)-L-cysteine + H+ => CO2 + Pantetheine 4-phosphate  (cytoplasm)
   Genes: 857572.3.1449.peg

12. (R)-4-Phosphopantothenate:L-Cysteine Ligase Ec:6.3.2.5
   D-4-Phosphopantothenate + CTP + L-cysteine => N-((R)-4-Phosphopantothenoyl)-L-cysteine + CMP + H+ + Diphosphate  (cytoplasm)
   Genes: 857572.3.1449.peg

Subsystem: CoA synthesis